# Mismatch repair - Geobacillus sp. Y4.1MC1
KEGG pathway gmc03430
Organism: Geobacillus sp. Y4.1MC1 (Prokaryotes > Bacteria > Bacilli > Geobacillus)
Projected from a reference pathway through KEGG orthologs, so not all of it need apply to this organism.
Only part of this genome's gene assignments is listed here.
Class: Genetic Information Processing > Replication and repair

## Genes
GY4MC1_3524: DNA ligase, NAD-dependent [K01972; EC 6.5.1.2]
GY4MC1_0824: DNA polymerase III, alpha subunit [K02337; EC 2.7.7.7]
GY4MC1_0002: DNA polymerase III, beta subunit [K02338; EC 2.7.7.7]
GY4MC1_1052: DNA polymerase III, delta subunit [K02340; EC 2.7.7.7]
GY4MC1_0027: DNA polymerase III, delta prime subunit [K02341; EC 2.7.7.7]
GY4MC1_1536: Exonuclease RNase T and DNA polymerase III [K02342; EC 2.7.7.7]
GY4MC1_0018: DNA polymerase III, subunits gamma and tau [K02343; EC 2.7.7.7]
GY4MC1_2597: hypothetical protein [K03573]
GY4MC1_1174: exodeoxyribonuclease VII, large subunit [K03601; EC 3.1.11.6]
GY4MC1_1175: exodeoxyribonuclease VII, small subunit [K03602; EC 3.1.11.6]
GY4MC1_3525: ATP-dependent DNA helicase PcrA [K03657; EC 5.6.2.4]
GY4MC1_2649: DNA polymerase III, alpha subunit [K03763; EC 2.7.7.7]
GY4MC1_0584: D12 class N6 adenine-specific DNA methyltransferase [K06223; EC 2.1.1.72]
GY4MC1_2596: DNA adenine methylase [K06223; EC 2.1.1.72]
